# RNA polymerase - Lactococcus lactis subsp. lactis IO-1
KEGG pathway lls03020
Organism: Lactococcus lactis subsp. lactis IO-1 (Prokaryotes > Bacteria > Bacilli > Lactococcus)
Projected from a reference pathway through KEGG orthologs, so not all of it need apply to this organism.
Class: Genetic Information Processing > Transcription

## Genes
* rpoB (lilo_1783): DNA-directed RNA polymerase beta chain [K03043; EC 2.7.7.6]
* rpoC (lilo_1782): DNA-directed RNA polymerase beta' chain [K03046; EC 2.7.7.6]
* rpoA (lilo_2054): DNA-directed RNA polymerase subunit alpha [K03040; EC 2.7.7.6]
* ytgE (lilo_1901): DNA-directed RNA polymerase subunit omega [K03060; EC 2.7.7.6]
* rpoE (lilo_0520): DNA-directed RNA polymerase delta chain [K03048]
